Glutamate metabolism in an organism or community that the file does not name
Subsystem of GCF_001425355 (apachecolab/GEM-Generation-Pipeline), a genome-scale metabolic model of an organism or community that the file does not name. It holds 7 reactions and 5 genes.
The model file names no subsystems; reactions are grouped by the subsystem or pathway that their identifiers have in BiGG, VMH, KEGG or MetaCyc, so a group may be only a fragment of its pathway.

1. Glutaminase (GLUN), EC 1.4.1.13, 1.4.7.1, 3.5.1.2, 3.5.1.38, 4.3.3.6, 6.3.4.2, 6.3.5.2, 6.3.5.4, 6.3.5.5
   L-Glutamine + H2O => L-Glutamate + Ammonium  (cytosol)
   Genes: WP_055980001.1
   Rhea 15889, 15890; KEGG R00256; MetaNetX MNXR100030

2. Glutamate Decarboxylase (GLUDC), EC 4.1.1.15
   L-Glutamate + H+ => 4-Aminobutanoate + CO2  (cytosol)
   Genes: WP_055984788.1
   Rhea 17785, 17786; KEGG R00261; MetaNetX MNXR95942

3. Glutamate dehydrogenase  NAD (GLUDxi), EC 1.4.1.2, 1.4.1.3, 1.4.1.4
   L-Glutamate + H2O + Nicotinamide adenine dinucleotide <=> 2-Oxoglutarate + H+ + Nicotinamide adenine dinucleotide - reduced + Ammonium  (cytosol)
   Genes: WP_055985512.1
   Rhea 15133, 15134; KEGG R00243; MetaNetX MNXR100085

4. Glutamate dehydrogenase (NADP) (GLUDy), EC 1.4.1.13, 1.4.1.3, 1.4.1.4
   L-Glutamate + H2O + Nicotinamide adenine dinucleotide phosphate <=> 2-Oxoglutarate + H+ + Nicotinamide adenine dinucleotide phosphate - reduced + Ammonium  (cytosol)
   Genes: WP_055985512.1
   Rhea 11612, 11613; KEGG R00248; MetaNetX MNXR100086

5. Glutamate synthase  NADH2 (GLUSx), EC 1.4.1.14
   2-Oxoglutarate + L-Glutamine + H+ + Nicotinamide adenine dinucleotide - reduced => 2 L-Glutamate + Nicotinamide adenine dinucleotide  (cytosol)
   Genes: WP_055984295.1
   Rhea 13753, 13754; KEGG R00093; MetaNetX MNXR100289

6. Glutamate synthase (NADPH) (GLUSy), EC 1.4.1.13
   2-Oxoglutarate + L-Glutamine + H+ + Nicotinamide adenine dinucleotide phosphate - reduced => 2 L-Glutamate + Nicotinamide adenine dinucleotide phosphate  (cytosol)
   Genes: WP_055984295.1
   Rhea 15501, 15502; KEGG R00114; MetaNetX MNXR100291

7. Glutaminase (GLUNpp), EC 1.4.1.13, 1.4.7.1, 3.5.1.2, 3.5.1.38, 4.3.3.6, 6.3.4.2, 6.3.5.2, 6.3.5.4, 6.3.5.5
   L-Glutamine + H2O => L-Glutamate + Ammonium  (periplasm)
   Genes: WP_055982642.1
   Rhea 15889, 15890; KEGG R00256; MetaNetX MNXR100030